One subsystem of AGORA2 Escherichia coli P0301867 1, a genome-scale metabolic model of Escherichia coli P0301867 1, version 2.01: 1143 reactions (part 4 of 6).

reaction | equation | compartment | EC | gene rule | PMID
Glycyl-L-asparagine transport via ABC system, periplasmatic | ATP [cytosol] + Glycyl-L-asparagine [periplasm] + Water [cytosol] => ADP [cytosol] + Glycyl-L-asparagine [cytosol] + proton [cytosol] + hydrogenphosphate [cytosol] | several | - | - | -
Glycyl-L-aspartate diffusion extracellular to periplasm | Glycyl-L-aspartate [extracellular space] <=> Glycyl-L-aspartate [periplasm] | several | - | - | -
Glycyl-L-aspartate transport via ABC system, periplasmatic | ATP [cytosol] + Glycyl-L-aspartate [periplasm] + Water [cytosol] => ADP [cytosol] + Glycyl-L-aspartate [cytosol] + proton [cytosol] + hydrogenphosphate [cytosol] | several | - | - | -
glycine betaine diffusion extracellular to periplasm | glycine betaine [extracellular space] <=> glycine betaine [periplasm] | several | - | - | -
Glycine betaine transport via ABC system, periplasmatic | ATP [cytosol] + glycine betaine [periplasm] + Water [cytosol] => ADP [cytosol] + glycine betaine [cytosol] + proton [cytosol] + hydrogenphosphate [cytosol] | several | - | - | -
Glycine betaine transport via proton symport, reversible, periplasmatic | glycine betaine [periplasm] + proton [periplasm] <=> glycine betaine [cytosol] + proton [cytosol] | several | - | - | -
Glycerol 3-phosphate diffusion extracellular to periplasm | Glycerol 3-phosphate [extracellular space] <=> Glycerol 3-phosphate [periplasm] | several | - | - | -
sn-Glycerol 3-phosphate transport via ABC system, periplasmatic | ATP [cytosol] + Glycerol 3-phosphate [periplasm] + Water [cytosol] => ADP [cytosol] + Glycerol 3-phosphate [cytosol] + proton [cytosol] + hydrogenphosphate [cytosol] | several | 3.6.3.20 | - | -
glycerol-3-phosphate transport in via proton symport irreversible, periplasmatic | Glycerol 3-phosphate [periplasm] + proton [periplasm] => Glycerol 3-phosphate [cytosol] + proton [cytosol] | several | - | - | -
glycolate diffusion extracellular to periplasm | glycolate [extracellular space] <=> glycolate [periplasm] | several | - | - | -
glycolate transport via proton symport, reversible, periplasmatic | glycolate [periplasm] + proton [periplasm] <=> glycolate [cytosol] + proton [cytosol] | several | - | - | -
Gly-Cys diffusion extracellular to periplasm | Gly-Cys [extracellular space] <=> Gly-Cys [periplasm] | several | - | - | -
Gly-Cys ABC transporter, periplasmatic | ATP [cytosol] + Gly-Cys [periplasm] + Water [cytosol] => ADP [cytosol] + Gly-Cys [cytosol] + proton [cytosol] + hydrogenphosphate [cytosol] | several | - | - | -
Glycerol diffusion extracellular to periplasm | Glycerol [extracellular space] <=> Glycerol [periplasm] | several | - | - | -
Glycerol Transport via Channel, periplasmatic | Glycerol [cytosol] <=> Glycerol [periplasm] | several | - | - | -
Glycyl-L-glutamine diffusion extracellular to periplasm | Glycyl-L-glutamine [extracellular space] <=> Glycyl-L-glutamine [periplasm] | several | - | - | -
Glycyl-L-glutamine transport via ABC system, periplasmatic | ATP [cytosol] + Glycyl-L-glutamine [periplasm] + Water [cytosol] => ADP [cytosol] + Glycyl-L-glutamine [cytosol] + proton [cytosol] + hydrogenphosphate [cytosol] | several | - | - | -
Glycyl-L-glutamate diffusion extracellular to periplasm | Glycyl-L-glutamate [extracellular space] <=> Glycyl-L-glutamate [periplasm] | several | - | - | -
Glycyl-L-glutamate transport via ABC system, periplasmatic | ATP [cytosol] + Glycyl-L-glutamate [periplasm] + Water [cytosol] => ADP [cytosol] + Glycyl-L-glutamate [cytosol] + proton [cytosol] + hydrogenphosphate [cytosol] | several | - | - | -
Glycylleucine diffusion extracellular to periplasm | Glycylleucine [extracellular space] <=> Glycylleucine [periplasm] | several | - | - | -
Transport of Glycylleucine by the Apical Pept1 Amino Acid Transporters, periplasmatic | Glycylleucine [periplasm] + proton [periplasm] => Glycylleucine [cytosol] + proton [cytosol] | several | - | - | -
Glycyl-L-methionine diffusion extracellular to periplasm | Glycyl-L-methionine [extracellular space] <=> Glycyl-L-methionine [periplasm] | several | - | - | -
Glycyl-L-methionine transport via ABC system, periplasmatic | ATP [cytosol] + Glycyl-L-methionine [periplasm] + Water [cytosol] => ADP [cytosol] + Glycyl-L-methionine [cytosol] + proton [cytosol] + hydrogenphosphate [cytosol] | several | - | - | -
Glycylphenylalanine diffusion extracellular to periplasm | Glycylphenylalanine [extracellular space] <=> Glycylphenylalanine [periplasm] | several | - | - | -
Glycyl-L-phenylalanine transport via ABC system, periplasmatic | ATP [cytosol] + Glycylphenylalanine [periplasm] + Water [cytosol] => ADP [cytosol] + Glycylphenylalanine [cytosol] + proton [cytosol] + hydrogenphosphate [cytosol] | several | - | - | -
Glycylproline diffusion extracellular to periplasm | Glycylproline [extracellular space] <=> Glycylproline [periplasm] | several | - | - | -
Glycyl-L-proline transport via ABC system, periplasmatic | ATP [cytosol] + Glycylproline [periplasm] + Water [cytosol] => ADP [cytosol] + Glycylproline [cytosol] + proton [cytosol] + hydrogenphosphate [cytosol] | several | - | - | -
Glycyl-L-tyrosine diffusion extracellular to periplasm | Glycyl-L-tyrosine [extracellular space] <=> Glycyl-L-tyrosine [periplasm] | several | - | - | -
Glycyl-L-tyrosine transport via ABC system, periplasmatic | ATP [cytosol] + Glycyl-L-tyrosine [periplasm] + Water [cytosol] => ADP [cytosol] + Glycyl-L-tyrosine [cytosol] + proton [cytosol] + hydrogenphosphate [cytosol] | several | - | - | -
Glycine diffusion extracellular to periplasm | Glycine [extracellular space] <=> Glycine [periplasm] | several | - | - | -
Glycine Reversible Transport via Proton Symport, periplasmatic | Glycine [periplasm] + proton [periplasm] <=> Glycine [cytosol] + proton [cytosol] | several | - | - | -
Gemfibrozil 1-O-Beta-Glucuronide diffusion extracellular to periplasm | Gemfibrozil 1-O-Beta-Glucuronide [extracellular space] <=> Gemfibrozil 1-O-Beta-Glucuronide [periplasm] | several | - | - | -
Glucuronate transport in via proton symport Gemfibrozil 1-O-Beta-Glucuronide, periplasmatic | Gemfibrozil 1-O-Beta-Glucuronide [periplasm] + proton [periplasm] => Gemfibrozil 1-O-Beta-Glucuronide [cytosol] + proton [cytosol] | several | - | - | -
M3 Glucuronide diffusion extracellular to periplasm | M3 Glucuronide [extracellular space] <=> M3 Glucuronide [periplasm] | several | - | - | -
Glucuronate transport in via proton symport M3 Glucuronide, periplasmatic | M3 Glucuronide [periplasm] + proton [periplasm] => M3 Glucuronide [cytosol] + proton [cytosol] | several | - | - | -
beta-glucuronidase reaction product export Gemfibrozil M3 (Benzoic Acid Metabolite), periplasmatic | Gemfibrozil M3 (Benzoic Acid Metabolite) [cytosol] => Gemfibrozil M3 (Benzoic Acid Metabolite) [periplasm] | several | - | - | -
Gemfibrozil M3 (Benzoic Acid Metabolite) diffusion extracellular to periplasm | Gemfibrozil M3 (Benzoic Acid Metabolite) [extracellular space] <=> Gemfibrozil M3 (Benzoic Acid Metabolite) [periplasm] | several | - | - | -
M2 Glucuronide diffusion extracellular to periplasm | M2 Glucuronide [extracellular space] <=> M2 Glucuronide [periplasm] | several | - | - | -
Glucuronate transport in via proton symport M2 Glucuronide, periplasmatic | M2 Glucuronide [periplasm] + proton [periplasm] => M2 Glucuronide [cytosol] + proton [cytosol] | several | - | - | -
beta-glucuronidase reaction product export Gemfibrozil M2 (Benzyl Alcohol Metabolite), periplasmatic | Gemfibrozil M2 (Benzyl Alcohol Metabolite) [cytosol] => Gemfibrozil M2 (Benzyl Alcohol Metabolite) [periplasm] | several | - | - | -
Gemfibrozil M2 (Benzyl Alcohol Metabolite) diffusion extracellular to periplasm | Gemfibrozil M2 (Benzyl Alcohol Metabolite) [extracellular space] <=> Gemfibrozil M2 (Benzyl Alcohol Metabolite) [periplasm] | several | - | - | -
M1 Glucuronide diffusion extracellular to periplasm | M1 Glucuronide [extracellular space] <=> M1 Glucuronide [periplasm] | several | - | - | -
Glucuronate transport in via proton symport M1 Glucuronide, periplasmatic | M1 Glucuronide [periplasm] + proton [periplasm] => M1 Glucuronide [cytosol] + proton [cytosol] | several | - | - | -
beta-glucuronidase reaction product export Gemfibrozil M1 (4-Ring Hydroxylated Metabolite), periplasmatic | Gemfibrozil M1 (4-Ring Hydroxylated Metabolite) [cytosol] => Gemfibrozil M1 (4-Ring Hydroxylated Metabolite) [periplasm] | several | - | - | -
Gemfibrozil M1 (4-Ring Hydroxylated Metabolite) diffusion extracellular to periplasm | Gemfibrozil M1 (4-Ring Hydroxylated Metabolite) [extracellular space] <=> Gemfibrozil M1 (4-Ring Hydroxylated Metabolite) [periplasm] | several | - | - | -
beta-glucuronidase reaction product export Gemfibrozil, periplasmatic | Gemfibrozil [cytosol] => Gemfibrozil [periplasm] | several | - | - | -
Gemfibrozil diffusion extracellular to periplasm | Gemfibrozil [extracellular space] <=> Gemfibrozil [periplasm] | several | - | - | -
Guanosine diffusion extracellular to periplasm | Guanosine [extracellular space] <=> Guanosine [periplasm] | several | - | - | -
Guanosine Transport in via Proton Symport Reversible, periplasmatic | Guanosine [periplasm] + proton [periplasm] <=> Guanosine [cytosol] + proton [cytosol] | several | - | - | -
glucuronide-thiomethyl-acetaminophen conjugate diffusion extracellular to periplasm | glucuronide-thiomethyl-acetaminophen conjugate [extracellular space] <=> glucuronide-thiomethyl-acetaminophen conjugate [periplasm] | several | - | - | -
Glucuronate transport in via proton symport glucuronide-thiomethyl-acetaminophen conjugate, periplasmatic | glucuronide-thiomethyl-acetaminophen conjugate [periplasm] + proton [periplasm] => glucuronide-thiomethyl-acetaminophen conjugate [cytosol] + proton [cytosol] | several | - | - | -
Water diffusion extracellular to periplasm | Water [extracellular space] <=> Water [periplasm] | several | - | - | -
H2O Transport via Diffusion, periplasmatic | Water [periplasm] <=> Water [cytosol] | several | - | - | -
hydrogen transport, periplasmatic | Hydrogen [cytosol] <=> Hydrogen [periplasm] | several | - | - | -
Hydrogen diffusion extracellular to periplasm | Hydrogen [extracellular space] <=> Hydrogen [periplasm] | several | - | - | -
Hexadecanoate (n-C16:0) diffusion extracellular to periplasm | Hexadecanoate (n-C16:0) [extracellular space] <=> Hexadecanoate (n-C16:0) [periplasm] | several | - | - | -
Hexadecanoate transport via proton symport, periplasmatic | proton [periplasm] + Hexadecanoate (n-C16:0) [periplasm] => proton [cytosol] + Hexadecanoate (n-C16:0) [cytosol] | several | - | - | -
hexanesulfonate diffusion extracellular to periplasm | hexanesulfonate [extracellular space] <=> hexanesulfonate [periplasm] | several | - | - | -
hexanesulfonate transport via ABC system, periplasmatic | ATP [cytosol] + Water [cytosol] + hexanesulfonate [periplasm] => ADP [cytosol] + proton [cytosol] + hexanesulfonate [cytosol] + hydrogenphosphate [cytosol] | several | - | - | -
Mercury (Hg+2) ABC transporter, periplasmatic | ATP [cytosol] + Water [cytosol] + Hg2+ [cytosol] => ADP [cytosol] + proton [cytosol] + Hg2+ [periplasm] + hydrogenphosphate [cytosol] | several | - | - | -
Hg2+ diffusion extracellular to periplasm | Hg2+ [extracellular space] <=> Hg2+ [periplasm] | several | - | - | -
L-histidine diffusion extracellular to periplasm | L-histidine [extracellular space] <=> L-histidine [periplasm] | several | - | - | -
Transport of L-Histidine by Y+ Transporter, periplasmatic | L-histidine [cytosol] <=> L-histidine [periplasm] | several | - | - | -
L-histidine transport via ABC system, periplasmatic | ATP [cytosol] + Water [cytosol] + L-histidine [periplasm] => ADP [cytosol] + proton [cytosol] + L-histidine [cytosol] + hydrogenphosphate [cytosol] | several | 3.6.3.21 | - | -
L histidine transport in via proton symport, periplasmatic | proton [periplasm] + L-histidine [periplasm] => proton [cytosol] + L-histidine [cytosol] | several | - | - | -
Hesperetin 3,7-Diglucuronide diffusion extracellular to periplasm | Hesperetin 3,7-Diglucuronide [extracellular space] <=> Hesperetin 3,7-Diglucuronide [periplasm] | several | - | - | -
Glucuronate transport in via proton symport Hesperetin 3 7-Diglucuronide, periplasmatic | proton [periplasm] + Hesperetin 3,7-Diglucuronide [periplasm] => proton [cytosol] + Hesperetin 3,7-Diglucuronide [cytosol] | several | - | - | -
Hesperetin 3-O-Glucuronide 7-Sulfate diffusion extracellular to periplasm | Hesperetin 3-O-Glucuronide 7-Sulfate [extracellular space] <=> Hesperetin 3-O-Glucuronide 7-Sulfate [periplasm] | several | - | - | -
Glucuronate transport in via proton symport Hesperetin 3-O-Glucuronide 7-Sulfate, periplasmatic | proton [periplasm] + Hesperetin 3-O-Glucuronide 7-Sulfate [periplasm] => proton [cytosol] + Hesperetin 3-O-Glucuronide 7-Sulfate [cytosol] | several | - | - | -
Hesperetin 3-O-Glucuronide (Aglycone Of Hesperidin) diffusion extracellular to periplasm | Hesperetin 3-O-Glucuronide (Aglycone Of Hesperidin) [extracellular space] <=> Hesperetin 3-O-Glucuronide (Aglycone Of Hesperidin) [periplasm] | several | - | - | -
Glucuronate transport in via proton symport Hesperetin 3-O-Glucuronide (Aglycone Of Hesperidin), periplasmatic | proton [periplasm] + Hesperetin 3-O-Glucuronide (Aglycone Of Hesperidin) [periplasm] => proton [cytosol] + Hesperetin 3-O-Glucuronide (Aglycone Of Hesperidin) [cytosol] | several | - | - | -
beta-glucuronidase reaction product export Hesperetin 3-O-Glucuronide (Aglycone Of Hesperidin), periplasmatic | Hesperetin 3-O-Glucuronide (Aglycone Of Hesperidin) [cytosol] => Hesperetin 3-O-Glucuronide (Aglycone Of Hesperidin) [periplasm] | several | - | - | -
beta-glucuronidase reaction product export Hesperetin 3-O-Sulfate, periplasmatic | Hesperetin 3-O-Sulfate [cytosol] => Hesperetin 3-O-Sulfate [periplasm] | several | - | - | -
Hesperetin 3-O-Sulfate diffusion extracellular to periplasm | Hesperetin 3-O-Sulfate [extracellular space] <=> Hesperetin 3-O-Sulfate [periplasm] | several | - | - | -
Hesperetin 7-O-Glucuronide 3-Sulfate diffusion extracellular to periplasm | Hesperetin 7-O-Glucuronide 3-Sulfate [extracellular space] <=> Hesperetin 7-O-Glucuronide 3-Sulfate [periplasm] | several | - | - | -
Glucuronate transport in via proton symport Hesperetin 7-O-Glucuronide 3-Sulfate, periplasmatic | proton [periplasm] + Hesperetin 7-O-Glucuronide 3-Sulfate [periplasm] => proton [cytosol] + Hesperetin 7-O-Glucuronide 3-Sulfate [cytosol] | several | - | - | -
Hesperetin 7-O-Glucuronide (Aglycone Of Hesperidin) diffusion extracellular to periplasm | Hesperetin 7-O-Glucuronide (Aglycone Of Hesperidin) [extracellular space] <=> Hesperetin 7-O-Glucuronide (Aglycone Of Hesperidin) [periplasm] | several | - | - | -
Glucuronate transport in via proton symport Hesperetin 7-O-Glucuronide (Aglycone Of Hesperidin), periplasmatic | proton [periplasm] + Hesperetin 7-O-Glucuronide (Aglycone Of Hesperidin) [periplasm] => proton [cytosol] + Hesperetin 7-O-Glucuronide (Aglycone Of Hesperidin) [cytosol] | several | - | - | -
beta-glucuronidase reaction product export Hesperetin 7-O-Glucuronide (Aglycone Of Hesperidin), periplasmatic | Hesperetin 7-O-Glucuronide (Aglycone Of Hesperidin) [cytosol] => Hesperetin 7-O-Glucuronide (Aglycone Of Hesperidin) [periplasm] | several | - | - | -
beta-glucuronidase reaction product export Hesperetin 7-O-Sulfate, periplasmatic | Hesperetin 7-O-Sulfate [cytosol] => Hesperetin 7-O-Sulfate [periplasm] | several | - | - | -
Hesperetin 7-O-Sulfate diffusion extracellular to periplasm | Hesperetin 7-O-Sulfate [extracellular space] <=> Hesperetin 7-O-Sulfate [periplasm] | several | - | - | -
beta-glucuronidase reaction product export Hesperetin, periplasmatic | Hesperetin [cytosol] => Hesperetin [periplasm] | several | - | - | -
Hesperetin diffusion extracellular to periplasm | Hesperetin [extracellular space] <=> Hesperetin [periplasm] | several | - | - | -
Hypoxanthine diffusion extracellular to periplasm | Hypoxanthine [extracellular space] <=> Hypoxanthine [periplasm] | several | - | - | -
Hypoxanthine transport irreversible, periplasmatic | Hypoxanthine [periplasm] => Hypoxanthine [cytosol] | several | - | - | -
proton diffusion extracellular to periplasm | proton [extracellular space] <=> proton [periplasm] | several | - | - | -
ibuprofen acyl glucuronide diffusion extracellular to periplasm | ibuprofen acyl glucuronide [extracellular space] <=> ibuprofen acyl glucuronide [periplasm] | several | - | - | -
Glucuronate transport in via proton symport ibuprofen acyl glucuronide, periplasmatic | proton [periplasm] + ibuprofen acyl glucuronide [periplasm] => proton [cytosol] + ibuprofen acyl glucuronide [cytosol] | several | - | - | -
beta-glucuronidase reaction product export ibuprofen-S, periplasmatic | ibuprofen-S [cytosol] => ibuprofen-S [periplasm] | several | - | - | -
ibuprofen-S diffusion extracellular to periplasm | ibuprofen-S [extracellular space] <=> ibuprofen-S [periplasm] | several | - | - | -
L-Idonate diffusion extracellular to periplasm | L-Idonate [extracellular space] <=> L-Idonate [periplasm] | several | - | - | -
L-idonate transport via proton symport, reversible, periplasmatic | proton [periplasm] + L-Idonate [periplasm] <=> proton [cytosol] + L-Idonate [cytosol] | several | 3.6.3 | - | -
L-isoleucine diffusion extracellular to periplasm | L-isoleucine [extracellular space] <=> L-isoleucine [periplasm] | several | - | - | -
L-isoleucine transport via ABC system, periplasmatic | ATP [cytosol] + Water [cytosol] + L-isoleucine [periplasm] => ADP [cytosol] + proton [cytosol] + L-isoleucine [cytosol] + hydrogenphosphate [cytosol] | several | - | - | -
L-isoleucine reversible transport via proton symport, periplasmatic | proton [periplasm] + L-isoleucine [periplasm] <=> proton [cytosol] + L-isoleucine [cytosol] | several | - | - | -
Indomethacin Glucuronide diffusion extracellular to periplasm | Indomethacin Glucuronide [extracellular space] <=> Indomethacin Glucuronide [periplasm] | several | - | - | -
Glucuronate transport in via proton symport Indomethacin Glucuronide, periplasmatic | proton [periplasm] + Indomethacin Glucuronide [periplasm] => proton [cytosol] + Indomethacin Glucuronide [cytosol] | several | - | - | -
beta-glucuronidase reaction product export Indomethacin, periplasmatic | Indomethacin [cytosol] => Indomethacin [periplasm] | several | - | - | -
Indomethacin diffusion extracellular to periplasm | Indomethacin [extracellular space] <=> Indomethacin [periplasm] | several | - | - | -
indole-3-acetate diffusion extracellular to periplasm | indole-3-acetate [extracellular space] <=> indole-3-acetate [periplasm] | several | - | - | -
Indole-3-acetate transport in via proton symport reversible, periplasmatic | proton [periplasm] + indole-3-acetate [periplasm] <=> proton [cytosol] + indole-3-acetate [cytosol] | several | - | - | -
Indole diffusion extracellular to periplasm | Indole [extracellular space] <=> Indole [periplasm] | several | - | - | -
Indole transport via proton symport, reversible, periplasmatic | proton [periplasm] + Indole [periplasm] <=> proton [cytosol] + Indole [cytosol] | several | - | - | -
Inosine diffusion extracellular to periplasm | Inosine [extracellular space] <=> Inosine [periplasm] | several | - | - | -
Inosine Transport in via Proton Symport, Reversible, periplasmatic | proton [periplasm] + Inosine [periplasm] <=> proton [cytosol] + Inosine [cytosol] | several | - | - | -
Indanyl Glucuronide M1 diffusion extracellular to periplasm | Indanyl Glucuronide M1 [extracellular space] <=> Indanyl Glucuronide M1 [periplasm] | several | - | - | -
Glucuronate transport in via proton symport Indanyl Glucuronide M1, periplasmatic | proton [periplasm] + Indanyl Glucuronide M1 [periplasm] => proton [cytosol] + Indanyl Glucuronide M1 [cytosol] | several | - | - | -
beta-glucuronidase reaction product export Indinavir, periplasmatic | Indinavir [cytosol] => Indinavir [periplasm] | several | - | - | -
Indinavir diffusion extracellular to periplasm | Indinavir [extracellular space] <=> Indinavir [periplasm] | several | - | - | -
Isethionic acid diffusion extracellular to periplasm | Isethionic acid [extracellular space] <=> Isethionic acid [periplasm] | several | - | - | -
isethionate transport via ABC system, periplasmatic | ATP [cytosol] + Water [cytosol] + Isethionic acid [periplasm] => ADP [cytosol] + proton [cytosol] + Isethionic acid [cytosol] + hydrogenphosphate [cytosol] | several | - | - | -
Isoniazid diffusion extracellular to periplasm | Isoniazid [extracellular space] <=> Isoniazid [periplasm] | several | - | - | -
Isoniazid permease, periplasmatic | Isoniazid [periplasm] <=> Isoniazid [cytosol] | several | - | - | -
Isosorbide 5-Mononitrate 2-Beta-D-Glucuronide diffusion extracellular to periplasm | Isosorbide 5-Mononitrate 2-Beta-D-Glucuronide [extracellular space] <=> Isosorbide 5-Mononitrate 2-Beta-D-Glucuronide [periplasm] | several | - | - | -
Glucuronate transport in via proton symport Isosorbide 5-Mononitrate 2-Beta-D-Glucuronide, periplasmatic | proton [periplasm] + Isosorbide 5-Mononitrate 2-Beta-D-Glucuronide [periplasm] => proton [cytosol] + Isosorbide 5-Mononitrate 2-Beta-D-Glucuronide [cytosol] | several | - | - | -
beta-glucuronidase reaction product export Isosorbide 5-Mononitrate, periplasmatic | Isosorbide 5-Mononitrate [cytosol] => Isosorbide 5-Mononitrate [periplasm] | several | - | - | -
Isosorbide 5-Mononitrate  diffusion extracellular to periplasm | Isosorbide 5-Mononitrate [extracellular space] <=> Isosorbide 5-Mononitrate [periplasm] | several | - | - | -
Ketoprofen Glucuronide diffusion extracellular to periplasm | Ketoprofen Glucuronide [extracellular space] <=> Ketoprofen Glucuronide [periplasm] | several | - | - | -
Glucuronate transport in via proton symport Ketoprofen Glucuronide, periplasmatic | proton [periplasm] + Ketoprofen Glucuronide [periplasm] => proton [cytosol] + Ketoprofen Glucuronide [cytosol] | several | - | - | -
beta-glucuronidase reaction product export Ketoprofen (2-(3-Benzoylphenyl)Propionic Acid), periplasmatic | Ketoprofen (2-(3-Benzoylphenyl)Propionic Acid) [cytosol] => Ketoprofen (2-(3-Benzoylphenyl)Propionic Acid) [periplasm] | several | - | - | -
Ketoprofen (2-(3-Benzoylphenyl)Propionic Acid) diffusion extracellular to periplasm | Ketoprofen (2-(3-Benzoylphenyl)Propionic Acid) [extracellular space] <=> Ketoprofen (2-(3-Benzoylphenyl)Propionic Acid) [periplasm] | several | - | - | -
potassium diffusion extracellular to periplasm | potassium [extracellular space] <=> potassium [periplasm] | several | - | - | -
potassium transport via uniport reversible (facilitated diffusion), periplasmatic | potassium [periplasm] <=> potassium [cytosol] | several | - | - | -
potassium proton antiporter irreversible, periplasmatic | proton [periplasm] + potassium [cytosol] => proton [cytosol] + potassium [periplasm] | several | - | - | -
Lactulose diffusion extracellular to periplasm | Lactulose [extracellular space] <=> Lactulose [periplasm] | several | - | - | -
Lactulose transport via proton symport, periplasmatic | proton [periplasm] + Lactulose [periplasm] <=> proton [cytosol] + Lactulose [cytosol] | several | - | - | -
D-lactate diffusion extracellular to periplasm | D-lactate [extracellular space] <=> D-lactate [periplasm] | several | - | - | -
D-Lactate Transport via Proton Symport, periplasmatic | proton [periplasm] + D-lactate [periplasm] <=> proton [cytosol] + D-lactate [cytosol] | several | - | - | -
L-lactate diffusion extracellular to periplasm | L-lactate [extracellular space] <=> L-lactate [periplasm] | several | - | - | -
L-Lactate Reversible Transport via Proton Symport, periplasmatic | proton [periplasm] + L-lactate [periplasm] <=> proton [cytosol] + L-lactate [cytosol] | several | - | - | -
Lactose diffusion extracellular to periplasm | Lactose [extracellular space] <=> Lactose [periplasm] | several | - | - | -
lactose transport via ABC system (import), periplasmatic | ATP [cytosol] + Water [cytosol] + Lactose [periplasm] => ADP [cytosol] + proton [cytosol] + Lactose [cytosol] + hydrogenphosphate [cytosol] | several | - | - | -
Lactose transport via proton symport, periplasmatic | proton [periplasm] + Lactose [periplasm] <=> proton [cytosol] + Lactose [cytosol] | several | - | - | -
L-cysteate(1-) diffusion extracellular to periplasm | L-cysteate(1-) [extracellular space] <=> L-cysteate(1-) [periplasm] | several | - | - | -
L-cysteate transport via ABC system, periplasmatic | L-cysteate(1-) [periplasm] + ATP [cytosol] + Water [cytosol] => L-cysteate(1-) [cytosol] + ADP [cytosol] + proton [cytosol] + hydrogenphosphate [cytosol] | several | - | - | -
L-leucine diffusion extracellular to periplasm | L-leucine [extracellular space] <=> L-leucine [periplasm] | several | - | - | -
L-leucine transport via ABC system, periplasmatic | ATP [cytosol] + Water [cytosol] + L-leucine [periplasm] => ADP [cytosol] + proton [cytosol] + L-leucine [cytosol] + hydrogenphosphate [cytosol] | several | - | - | -
L-leucine reversible transport via proton symport, periplasmatic | proton [periplasm] + L-leucine [periplasm] <=> proton [cytosol] + L-leucine [cytosol] | several | - | - | -
beta-glucuronidase reaction product export Losartan-E3174/ losartan-M6, periplasmatic | Losartan-E3174/ losartan-M6 [cytosol] => Losartan-E3174/ losartan-M6 [periplasm] | several | - | - | -
Losartan-E3174/ losartan-M6 diffusion extracellular to periplasm | Losartan-E3174/ losartan-M6 [extracellular space] <=> Losartan-E3174/ losartan-M6 [periplasm] | several | - | - | -
Losartan-N1-glucuronide diffusion extracellular to periplasm | Losartan-N1-glucuronide [extracellular space] <=> Losartan-N1-glucuronide [periplasm] | several | - | - | -
Glucuronate transport in via proton symport Losartan-N1-glucuronide, periplasmatic | proton [periplasm] + Losartan-N1-glucuronide [periplasm] => proton [cytosol] + Losartan-N1-glucuronide [cytosol] | several | - | - | -
Losartan-M4 (glucuronide derivative) diffusion extracellular to periplasm | Losartan-M4 (glucuronide derivative) [extracellular space] <=> Losartan-M4 (glucuronide derivative) [periplasm] | several | - | - | -
Glucuronate transport in via proton symport Losartan-M4 (glucuronide derivative), periplasmatic | proton [periplasm] + Losartan-M4 (glucuronide derivative) [periplasm] => proton [cytosol] + Losartan-M4 (glucuronide derivative) [cytosol] | several | - | - | -
Losartan-N2-glucuronide / Losartan-M7 diffusion extracellular to periplasm | Losartan-N2-glucuronide / Losartan-M7 [extracellular space] <=> Losartan-N2-glucuronide / Losartan-M7 [periplasm] | several | - | - | -
Glucuronate transport in via proton symport Losartan-N2-glucuronide / Losartan-M7, periplasmatic | proton [periplasm] + Losartan-N2-glucuronide / Losartan-M7 [periplasm] => proton [cytosol] + Losartan-N2-glucuronide / Losartan-M7 [cytosol] | several | - | - | -
beta-glucuronidase reaction product export Losartan, periplasmatic | Losartan [cytosol] => Losartan [periplasm] | several | - | - | -
Losartan diffusion extracellular to periplasm | Losartan [extracellular space] <=> Losartan [periplasm] | several | - | - | -
Maltohexaose diffusion extracellular to periplasm | Maltohexaose [extracellular space] <=> Maltohexaose [periplasm] | several | - | - | -
maltohexaose transport via ABC system, periplasmatic | ATP [cytosol] + Water [cytosol] + Maltohexaose [periplasm] => ADP [cytosol] + proton [cytosol] + Maltohexaose [cytosol] + hydrogenphosphate [cytosol] | several | - | - | -
maltotriose diffusion extracellular to periplasm | maltotriose [extracellular space] <=> maltotriose [periplasm] | several | - | - | -
Maltotriose transport via ABC system, periplasmatic | ATP [cytosol] + Water [cytosol] + maltotriose [periplasm] => ADP [cytosol] + proton [cytosol] + maltotriose [cytosol] + hydrogenphosphate [cytosol] | several | 3.6.3 | - | -
Maltose diffusion extracellular to periplasm | Maltose [extracellular space] <=> Maltose [periplasm] | several | - | - | -
maltose transport via ABC system, periplasmatic | ATP [cytosol] + Water [cytosol] + Maltose [periplasm] => ADP [cytosol] + proton [cytosol] + Maltose [cytosol] + hydrogenphosphate [cytosol] | several | 3.6.3.19 | - | -
maltose transport via PEP:Pyr PTS, periplasmatic | Maltose [periplasm] + Phosphoenolpyruvate [cytosol] => Maltose 6-phosphate [cytosol] + Pyruvate [cytosol] | several | - | - | -
(S)-malate(2-) diffusion extracellular to periplasm | L-malate [extracellular space] <=> L-malate [periplasm] | several | - | - | -
Malate transport via proton symport (2 H), periplasmatic | 2 proton [periplasm] + L-malate [periplasm] => 2 proton [cytosol] + L-malate [cytosol] | several | - | - | -
D-Mannose 6-phosphate diffusion extracellular to periplasm | D-Mannose 6-phosphate [extracellular space] <=> D-Mannose 6-phosphate [periplasm] | several | - | - | -
Mannose-6-phosphate transport via phosphate antiport, periplasmatic | D-Mannose 6-phosphate [periplasm] + 2 hydrogenphosphate [cytosol] => D-Mannose 6-phosphate [cytosol] + 2 hydrogenphosphate [periplasm] | several | - | - | -
mannotriose (beta-1,4) diffusion extracellular to periplasm | mannotriose (beta-1,4) [extracellular space] <=> mannotriose (beta-1,4) [periplasm] | several | - | - | -
mannotriose transport via ABC transporter, periplasmatic | ATP [cytosol] + Water [cytosol] + mannotriose (beta-1,4) [periplasm] => ADP [cytosol] + proton [cytosol] + mannotriose (beta-1,4) [cytosol] + hydrogenphosphate [cytosol] | several | - | - | -
D-Mannose diffusion extracellular to periplasm | D-Mannose [extracellular space] <=> D-Mannose [periplasm] | several | - | - | -
mannose transport via ABC transporter, periplasmatic | ATP [cytosol] + Water [cytosol] + D-Mannose [periplasm] => ADP [cytosol] + proton [cytosol] + D-Mannose [cytosol] + hydrogenphosphate [cytosol] | several | - | - | -
D-mannose transport via PEP:Pyr PTS, periplasmatic | D-Mannose [periplasm] + Phosphoenolpyruvate [cytosol] => D-Mannose 6-phosphate [cytosol] + Pyruvate [cytosol] | several | - | - | -
Midazolam-Glucuronide diffusion extracellular to periplasm | Midazolam-Glucuronide [extracellular space] <=> Midazolam-Glucuronide [periplasm] | several | - | - | -
Glucuronate transport in via proton symport Midazolam-glucuronide, periplasmatic | proton [periplasm] + Midazolam-Glucuronide [periplasm] => proton [cytosol] + Midazolam-Glucuronide [cytosol] | several | - | - | -
Midazolam Glucuronide diffusion extracellular to periplasm | Midazolam Glucuronide [extracellular space] <=> Midazolam Glucuronide [periplasm] | several | - | - | -
Glucuronate transport in via proton symport Midazolam Glucuronide, periplasmatic | proton [periplasm] + Midazolam Glucuronide [periplasm] => proton [cytosol] + Midazolam Glucuronide [cytosol] | several | - | - | -
beta-glucuronidase reaction product export Midazolam, periplasmatic | Midazolam [cytosol] => Midazolam [periplasm] | several | - | - | -
Midazolam diffusion extracellular to periplasm | Midazolam [extracellular space] <=> Midazolam [periplasm] | several | - | - | -
Melibiose diffusion extracellular to periplasm | Melibiose [extracellular space] <=> Melibiose [periplasm] | several | - | - | -
Melibiose transport in via symport, reversible, periplasmatic | proton [periplasm] + Melibiose [periplasm] <=> proton [cytosol] + Melibiose [cytosol] | several | - | - | -
methanol diffusion extracellular to periplasm | methanol [extracellular space] <=> methanol [periplasm] | several | - | - | -
Methanol Diffusion, periplasmatic | methanol [periplasm] <=> methanol [cytosol] | several | - | - | -
L-methionyl-L-alanine diffusion extracellular to periplasm | L-methionyl-L-alanine [extracellular space] <=> L-methionyl-L-alanine [periplasm] | several | - | - | -
L-methionyl-L-alanine transport via ABC system, periplasmatic | ATP [cytosol] + Water [cytosol] + L-methionyl-L-alanine [periplasm] => ADP [cytosol] + proton [cytosol] + L-methionyl-L-alanine [cytosol] + hydrogenphosphate [cytosol] | several | - | - | -
L-methionine-R-sulfoxide diffusion extracellular to periplasm | L-methionine-R-sulfoxide [extracellular space] <=> L-methionine-R-sulfoxide [periplasm] | several | - | - | -
L-methionine R-oxide transport via ABC system, periplasmatic | ATP [cytosol] + Water [cytosol] + L-methionine-R-sulfoxide [periplasm] => ADP [cytosol] + proton [cytosol] + L-methionine-R-sulfoxide [cytosol] + hydrogenphosphate [cytosol] | several | - | - | -
L-Methionine Sulfoxide diffusion extracellular to periplasm | L-Methionine Sulfoxide [extracellular space] <=> L-Methionine Sulfoxide [periplasm] | several | - | - | -
L-methionine S-oxide transport via ABC system, periplasmatic | ATP [cytosol] + Water [cytosol] + L-Methionine Sulfoxide [periplasm] => ADP [cytosol] + proton [cytosol] + L-Methionine Sulfoxide [cytosol] + hydrogenphosphate [cytosol] | several | - | - | -
D-Methionine diffusion extracellular to periplasm | D-Methionine [extracellular space] <=> D-Methionine [periplasm] | several | - | - | -
D-methionine transport via ABC system, periplasmatic | ATP [cytosol] + Water [cytosol] + D-Methionine [periplasm] => ADP [cytosol] + proton [cytosol] + D-Methionine [cytosol] + hydrogenphosphate [cytosol] | several | - | - | -
L-methionine diffusion extracellular to periplasm | L-methionine [extracellular space] <=> L-methionine [periplasm] | several | - | - | -
L-methionine transport via ABC system, periplasmatic | ATP [cytosol] + Water [cytosol] + L-methionine [periplasm] => ADP [cytosol] + proton [cytosol] + L-methionine [cytosol] + hydrogenphosphate [cytosol] | several | - | - | -
magnesium diffusion extracellular to periplasm | magnesium [extracellular space] <=> magnesium [periplasm] | several | - | - | -
magnesium transport via ABC system, periplasmatic | ATP [cytosol] + Water [cytosol] + magnesium [periplasm] => ADP [cytosol] + proton [cytosol] + magnesium [cytosol] + hydrogenphosphate [cytosol] | several | - | - | -
magnesium transport in/out via permease (no H+), periplasmatic | magnesium [cytosol] <=> magnesium [periplasm] | several | - | - | -
Misonidazole Glucuronide diffusion extracellular to periplasm | Misonidazole Glucuronide [extracellular space] <=> Misonidazole Glucuronide [periplasm] | several | - | - | -
Glucuronate transport in via proton symport Misonidazole Glucuronide, periplasmatic | proton [periplasm] + Misonidazole Glucuronide [periplasm] => proton [cytosol] + Misonidazole Glucuronide [cytosol] | several | - | - | -
beta-glucuronidase reaction product export Misonidazole, periplasmatic | Misonidazole [cytosol] => Misonidazole [periplasm] | several | - | - | -

Subsystem: Transport, periplasmatic